# Cardiolipin Biosynthesis CL(10:0/15:0/i-19:0/i-19:0) (SMP0599955)

Organism: Rattus norvegicus
Category: Metabolite Pathway / Metabolic
Propagated by homology from SMP0178095

## Summary
Cardiolipin (CL) is an important component of the inner mitochondrial membrane where it constitutes about 20% of the total lipid composition. It is essential for the optimal function of numerous enzymes that are involved in mitochondrial energy metabolism (Wikipedia). Cardiolipin biosynthesis occurs mainly in the mitochondria, but there also exists an alternative synthesis route for CDP-diacylglycerol that takes place in the endoplasmic reticulum. This second route may supplement this pathway. All membrane-localized enzymes are coloured dark green in the image. First, dihydroxyacetone phosphate (or glycerone phosphate) from glycolysis is used by the cytosolic enzyme glycerol-3-phosphate dehydrogenase [NAD(+)] to synthesize sn-glycerol 3-phosphate. Second, the mitochondrial outer membrane enzyme glycerol-3-phosphate acyltransferase esterifies an acyl-group to the sn-1 position of sn-glycerol 3-phosphate to form 1-acyl-sn-glycerol 3-phosphate (lysophosphatidic acid or LPA). Third, the enzyme 1-acyl-sn-glycerol-3-phosphate acyltransferase converts LPA into phosphatidic acid (PA or 1,2-diacyl-sn-glycerol 3-phosphate) by esterifying an acyl-group to the sn-2 position of the glycerol backbone. PA is then transferred to the inner mitochondrial membrane to continue cardiolipin synthesis. Fourth, magnesium-dependent phosphatidate cytidylyltransferase catalyzes the conversion of PA into CDP-diacylglycerol. Fifth, CDP-diacylglycerol--glycerol-3-phosphate 3-phosphatidyltransferase synthesizes phosphatidylglycerophosphate (PGP). Sixth, phosphatidylglycerophosphatase and protein-tyrosine phosphatase dephosphorylates PGP to form phosphatidylglycerol (PG). Last, cardiolipin synthase catalyzes the synthesis of cardiolipin by transferring a phosphatidyl group from a second CDP-diacylglycerol to PG. It requires a divalent metal cation cofactor.

## References
PMID 15057822, PMID 22673903, PMID 15489334, PMID 15632090